Pathway: Phenazine biosynthesis - Palleronia sp. THAF1
KEGG pathway maru00405
Organism: Palleronia sp. THAF1 (Prokaryotes > Bacteria > Alphaproteobacteria > Palleronia)
The steps and any description are KEGG's general ones. This genome's genes are matched to them by orthology.
Class: Metabolism > Biosynthesis of other secondary metabolites

Reactions:
* (5S,6S)-6-Amino-5-hydroxycyclohexa-1,3-diene-1-carboxylate <=> (1R,6S)-6-Amino-5-oxocyclohex-2-ene-1-carboxylate (R09707, EC 5.3.3.17). Catalysed by trans-2,3-dihydro-3-hydroxyanthranilate isomerase: phzF (FIU81_07025).
* Chorismate => Anthranilate. Chorismate + L-Glutamine <=> Anthranilate + Pyruvate + L-Glutamate (R00986, EC 4.1.3.27). Catalysed by anthranilate synthase component I: trpE (FIU81_09315); anthranilate synthase component II: trpG (FIU81_10100).
